Path2Models BMID000000140955: Sulfur metabolism
Organism: Leptotrichia buccalis (strain ATCC 14201 / DSM 1135 / JCM 12969 / NCTC 10249)
13 reactions and 17 genes.
The model assigns no subsystems; reactions are grouped by the KEGG pathway of their KEGG reaction, so a group may be only a fragment of its pathway. Arrows are two-way because the pipeline did not curate directions.

1. O3-acetyl-L-serine:hydrogen-sulfide 2-amino-2-carboxyethyltransferase (MNXR30965_i), EC 2.5.1.47, 2.5.1.49, 2.5.1.65, 4.2.99.8
   acetate + L-cysteine zwitterion ⇌ O-acetyl-L-serine zwitterion + hydrogen sulfide  (intracellular)
   Genes: Lebu_0124 or MetaCyc_GHCR_130_MONOMER

2. acetyl-CoA:L-serine O-acetyltransferase (MNXR4808_i), EC 2.3.1.30
   CoA + O-acetyl-L-serine zwitterion ⇌ acetyl-CoA(4-) + L-serine  (intracellular)
   Genes: Lebu_0125 or MetaCyc_GHCR_131_MONOMER

3. hydrogen-sulfide:NADP+ oxidoreductase (MNXR32737_i), EC 1.8.1.2, 1.8.2.2
   3 H2O + 3 NADP(+) + hydrogen sulfide ⇌ 3 H(+) + 3 NADPH + HSO(3)(-)  (intracellular)
   Genes: Lebu_0372 or MetaCyc_GHCR_1161_MONOMER or MetaCyc_GHCR_1162_MONOMER or MetaCyc_GHCR_1163_MONOMER

4. AMP,sulfite:acceptor oxidoreductase (adenosine-5'-phosphosulfate-forming) (MNXR60852_i), EC 1.8.99.2
   H(+) + AMP + HSO(3)(-) + FAD ⇌ adenosine 5'-phosphosulfate + FADH2  (intracellular)
   Genes: Lebu_0374 or Lebu_0375

5. ATP:sulfate adenylyltransferase (MNXR4764_i), EC 2.7.7.4
   H(+) + ATP + sulfate ⇌ diphosphate(3-) + adenosine 5'-phosphosulfate  (intracellular)
   Genes: Lebu_0376 or Lebu_0377 or MetaCyc_GHCR_393_MONOMER or MetaCyc_GHCR_248_MONOMER or MetaCyc_GHCR_394_MONOMER

6. ADP:sulfate adenylyltransferase (MNXR4859_i), EC 2.7.7.5
   H(+) + sulfate + ADP ⇌ adenosine 5'-phosphosulfate + phosphate  (intracellular)
   Genes: Lebu_0376 or Lebu_0377

7. Adenylylsulfate sulfohydrolase (MNXR5457_i), EC 3.6.2.1
   H2O + adenosine 5'-phosphosulfate ⇌ 2 H(+) + AMP + sulfate  (intracellular)
   Genes: Lebu_0376 or Lebu_0377

8. ATP:adenylylsulfate 3'-phosphotransferase (MNXR513_i), EC 2.7.1.25
   H(+) + 3'-phosphoadenosine-5'-phosphosulfate + ADP ⇌ adenosine 5'-phosphosulfate + ATP  (intracellular)
   Genes: MetaCyc_GHCR_394_MONOMER

9. Hydrogen-sulfide:ferredoxin oxidoreductase (MNXR56739_i), EC 1.8.7.1
   8 H(+) + 3 reduced ferredoxin + HSO(3)(-) ⇌ 3 oxidized ferredoxin + 3 H2O + hydrogen sulfide  (intracellular)
   Genes: Lebu_0372 or MetaCyc_GHCR_1161_MONOMER or MetaCyc_GHCR_1162_MONOMER or MetaCyc_GHCR_1163_MONOMER

10. hydrogen-sulfide:acceptor oxidoreductase (MNXR56720_i), EC 1.8.99.1
   3 H2O + hydrogen sulfide + an oxidized electron acceptor ⇌ 6 H(+) + AH2 + HSO(3)(-)  (intracellular)
   Genes: Lebu_0372 or MetaCyc_GHCR_1161_MONOMER or MetaCyc_GHCR_1162_MONOMER or MetaCyc_GHCR_1163_MONOMER

11. adenosine 3',5'-bisphosphate,sulfite:oxidized-thioredoxin oxidoreductase (3'-phosphoadenosine-5'-phosphosulfate -forming) (MNXR4102_i), EC 1.8.4.8
   H(+) + thioredoxin disulfide + adenosine 3',5'-bisphosphate + HSO(3)(-) ⇌ thioredoxin + 3'-phosphoadenosine-5'-phosphosulfate  (intracellular)
   Genes: MetaCyc_GHCR_1161_MONOMER or MetaCyc_GHCR_1162_MONOMER or MetaCyc_GHCR_1163_MONOMER

12. thiosulfate:cyanide sulfurtranserase (MNXR1326_i), EC 2.8.1.1
   H(+) + hydrogen cyanide + trioxidosulfanidosulfate(1-) ⇌ H(+) + isothiocyanic acid + HSO(3)(-)  (intracellular)
   Genes: MetaCyc_GHCR_1688_MONOMER

13. Succinyl-CoA:L-homoserine O-succinyltransferase (MNXR3051_i), EC 2.3.1.46
   CoA + O-succinyl-L-homoserinate(1-) ⇌ L-homoserine zwitterion + succinyl-CoA(5-)  (intracellular)
   Genes: Lebu_1265